Transport [er, g] in Saccharomyces cerevisiae S288C
Subsystem of Model Exported from COBRA Toolbox (hongzhonglu/yeast_GEM_multi_omics_analysis), a genome-scale metabolic model of Saccharomyces cerevisiae S288C. It holds 40 reactions.

1. ceramide-2' (sphinganine:n-C24:0OH) transport (r_1121)
   ceramide-2' (C24) (s_0487) ⇌ ceramide-2' (C24) (s_0488)  (cytoplasm)

2. ceramide-2' (sphinganine:n-C26:0OH) transport (r_1122)
   ceramide-2' (C26) (s_0490) ⇌ ceramide-2' (C26) (s_0491)  (cytoplasm)

3. ceramide-3 (Phytosphingosine:n-C24:0OH) transport (r_1123)
   ceramide-3 (C24) (s_0493) ⇌ ceramide-3 (C24) (s_0494)  (cytoplasm)

4. ceramide-3 (Phytosphingosine:n-C26:0OH) transport (r_1124)
   ceramide-3 (C26) (s_0496) ⇌ ceramide-3 (C26) (s_0497)  (cytoplasm)

5. ceramide transport (r_1676)
   ceramide-1 (C24) (s_0476) ⇌ ceramide-1 (C24) (s_0475)  (cytoplasm)

6. ceramide transport (r_1677)
   ceramide-2 (C24) (s_0482) ⇌ ceramide-2 (C24) (s_0481)  (cytoplasm)

7. ceramide transport (r_1678)
   ceramide-4 (C24) (s_0500) ⇌ ceramide-4 (C24) (s_0499)  (cytoplasm)

8. ceramide transport (r_1679)
   ceramide-1 (C26) (s_0479) ⇌ ceramide-1 (C26) (s_0478)  (cytoplasm)

9. ceramide transport (r_1680)
   ceramide-2 (C26) (s_0485) ⇌ ceramide-2 (C26) (s_0484)  (cytoplasm)

10. ceramide transport (r_1681)
   ceramide-4 (C26) (s_0503) ⇌ ceramide-4 (C26) (s_0502)  (cytoplasm)

11. IPC transport (r_1851)
   inositol-P-ceramide A (C24) (s_0895) ⇌ inositol-P-ceramide A (C24) (s_0894)  (cytoplasm)

12. IPC transport (r_1852)
   inositol-P-ceramide B (C24) (s_0901) ⇌ inositol-P-ceramide B (C24) (s_0900)  (cytoplasm)

13. IPC transport (r_1853)
   inositol-P-ceramide B' (C24) (s_0907) ⇌ inositol-P-ceramide B' (C24) (s_0906)  (cytoplasm)

14. IPC transport (r_1854)
   inositol-P-ceramide C (C24) (s_0913) ⇌ inositol-P-ceramide C (C24) (s_0912)  (cytoplasm)

15. IPC transport (r_1855)
   inositol-P-ceramide D (C24) (s_0919) ⇌ inositol-P-ceramide D (C24) (s_0918)  (cytoplasm)

16. IPC transport (r_1856)
   inositol-P-ceramide A (C26) (s_0898) ⇌ inositol-P-ceramide A (C26) (s_0897)  (cytoplasm)

17. IPC transport (r_1857)
   inositol-P-ceramide B (C26) (s_0904) ⇌ inositol-P-ceramide B (C26) (s_0903)  (cytoplasm)

18. IPC transport (r_1858)
   inositol-P-ceramide B' (C26) (s_0910) ⇌ inositol-P-ceramide B' (C26) (s_0909)  (cytoplasm)

19. IPC transport (r_1859)
   inositol-P-ceramide C (C26) (s_0916) ⇌ inositol-P-ceramide C (C26) (s_0915)  (cytoplasm)

20. IPC transport (r_1860)
   inositol-P-ceramide D (C26) (s_0922) ⇌ inositol-P-ceramide D (C26) (s_0921)  (cytoplasm)

21. M(IP)2C transport (r_1920)
   inositol phosphomannosylinositol phosphoceramide A (C24) (s_0862) ⇌ inositol phosphomannosylinositol phosphoceramide A (C24) (s_0861)  (cytoplasm)

22. M(IP)2C transport (r_1921)
   inositol phosphomannosylinositol phosphoceramide B (C24) (s_0868) ⇌ inositol phosphomannosylinositol phosphoceramide B (C24) (s_0867)  (cytoplasm)

23. M(IP)2C transport (r_1922)
   inositol phosphomannosylinositol phosphoceramide B' (C24) (s_0874) ⇌ inositol phosphomannosylinositol phosphoceramide B' (C24) (s_0873)  (cytoplasm)

24. M(IP)2C transport (r_1923)
   inositol phosphomannosylinositol phosphoceramide C (C24) (s_0880) ⇌ inositol phosphomannosylinositol phosphoceramide C (C24) (s_0879)  (cytoplasm)

25. M(IP)2C transport (r_1924)
   inositol phosphomannosylinositol phosphoceramide D (C24) (s_0886) ⇌ inositol phosphomannosylinositol phosphoceramide D (C24) (s_0885)  (cytoplasm)

26. M(IP)2C transport (r_1925)
   inositol phosphomannosylinositol phosphoceramide A (C26) (s_0865) ⇌ inositol phosphomannosylinositol phosphoceramide A (C26) (s_0864)  (cytoplasm)

27. M(IP)2C transport (r_1926)
   inositol phosphomannosylinositol phosphoceramide B (C26) (s_0871) ⇌ inositol phosphomannosylinositol phosphoceramide B (C26) (s_0870)  (cytoplasm)

28. M(IP)2C transport (r_1927)
   inositol phosphomannosylinositol phosphoceramide B' (C26) (s_0877) ⇌ inositol phosphomannosylinositol phosphoceramide B' (C26) (s_0876)  (cytoplasm)

29. M(IP)2C transport (r_1928)
   inositol phosphomannosylinositol phosphoceramide C (C26) (s_0883) ⇌ inositol phosphomannosylinositol phosphoceramide C (C26) (s_0882)  (cytoplasm)

30. M(IP)2C transport (r_1929)
   inositol phosphomannosylinositol phosphoceramide D (C26) (s_0889) ⇌ inositol phosphomannosylinositol phosphoceramide D (C26) (s_0888)  (cytoplasm)

31. MIPC transport (r_1937)
   mannosylinositol phosphorylceramide A (C24) (s_1117) ⇌ mannosylinositol phosphorylceramide A (C24) (s_1116)  (cytoplasm)

32. MIPC transport (r_1938)
   mannosylinositol phosphorylceramide B (C24) (s_1123) ⇌ mannosylinositol phosphorylceramide B (C24) (s_1122)  (cytoplasm)

33. MIPC transport (r_1939)
   mannosylinositol phosphorylceramide B' (C24) (s_1129) ⇌ mannosylinositol phosphorylceramide B' (C24) (s_1128)  (cytoplasm)

34. MIPC transport (r_1940)
   mannosylinositol phosphorylceramide C (C24) (s_1135) ⇌ mannosylinositol phosphorylceramide C (C24) (s_1134)  (cytoplasm)

35. MIPC transport (r_1941)
   mannosylinositol phosphorylceramide D (C24) (s_1141) ⇌ mannosylinositol phosphorylceramide D (C24) (s_1140)  (cytoplasm)

36. MIPC transport (r_1942)
   mannosylinositol phosphorylceramide A (C26) (s_1120) ⇌ mannosylinositol phosphorylceramide A (C26) (s_1119)  (cytoplasm)

37. MIPC transport (r_1943)
   mannosylinositol phosphorylceramide B (C26) (s_1126) ⇌ mannosylinositol phosphorylceramide B (C26) (s_1125)  (cytoplasm)

38. MIPC transport (r_1944)
   mannosylinositol phosphorylceramide B' (C26) (s_1132) ⇌ mannosylinositol phosphorylceramide B' (C26) (s_1131)  (cytoplasm)

39. MIPC transport (r_1945)
   mannosylinositol phosphorylceramide C (C26) (s_1138) ⇌ mannosylinositol phosphorylceramide C (C26) (s_1137)  (cytoplasm)

40. MIPC transport (r_1946)
   mannosylinositol phosphorylceramide D (C26) (s_1144) ⇌ mannosylinositol phosphorylceramide D (C26) (s_1143)  (cytoplasm)